Path2Models BMID000000140270: Aminoacyl-tRNA biosynthesis
Organism: Erwinia pyrifoliae (strain Ep1/96)
25 reactions and 27 genes.
The model assigns no subsystems; reactions are grouped by the KEGG pathway of their KEGG reaction, so a group may be only a fragment of its pathway. Arrows are two-way because the pipeline did not curate directions.

1. selenophosphate:L-seryl-tRNASec selenium transferase (MNXR55909_i), EC 2.9.1.1
   H(+) + phosphate + L-selenocysteinyl-tRNA(Sec) <-> selenophosphate + L-seryl-tRNA(Sec)  (intracellular)
   Genes: EpC_05410

2. L-serine:tRNASec ligase (AMP-forming) (MNXR60695_i), EC 6.1.1.11
   H(+) + ATP + L-serine + tRNA(Sec) <-> diphosphate(3-) + AMP + L-seryl-tRNA(Sec)  (intracellular)
   Genes: EpC_22820

3. L-glutamate:tRNA(Glu) ligase (AMP-forming) (MNXR48752_i), EC 6.1.1.17, 6.1.1.24
   ATP + L-glutamate + tRNA(Glu) <-> diphosphate(3-) + AMP + L-glutamyl-tRNA(Glu)  (intracellular)
   Genes: EpC_11530

4. Glu-tRNA(Gln):L-glutamine amido-ligase(ADP-forming) (MNXR59559_i), EC 6.3.5.7
   H2O + ATP + L-glutamine zwitterion + L-glutamyl-tRNA(Glu) <-> 2 H(+) + ADP + L-glutamate + Gln-tRNA(Gln) + phosphate  (intracellular)
   Genes: EpC_27510

5. L-Glutamine:tRNA(Gln) ligase (AMP-forming) (MNXR35885_i), EC 6.1.1.18
   H(+) + diphosphate(3-) + AMP + Gln-tRNA(Gln) <-> ATP + L-glutamine zwitterion + tRNA(Gln)  (intracellular)
   Genes: EpC_24640

6. Asp-tRNA(Asn):L-glutamine amido-ligase (ADP-forming) (MNXR36000_i), EC 6.3.5.6
   H2O + ATP + L-glutamine zwitterion + L-aspartyl-tRNA(Asn) <-> 2 H(+) + ADP + L-glutamate + Asn-tRNA(Asn) + phosphate  (intracellular)
   Genes: EpC_27510

7. L-Asparagine:tRNA(Asn) ligase (AMP-forming) (MNXR48605_i), EC 6.1.1.22
   H(+) + diphosphate(3-) + AMP + Asn-tRNA(Asn) <-> L-asparagine zwitterion + ATP + tRNA(Asn)  (intracellular)
   Genes: EpC_22550

8. L-Isoleucine:tRNA(Ile) ligase (AMP-forming) (MNXR48610_i), EC 6.1.1.5
   H(+) + diphosphate(3-) + AMP + L-isoleucyl-tRNA(Ile) <-> L-isoleucine zwitterion + ATP + tRNA(Ile)  (intracellular)
   Genes: EpC_07000

9. L-Histidine:tRNA(His) ligase (AMP-forming) (MNXR48609_i), EC 6.1.1.21
   H(+) + diphosphate(3-) + AMP + L-histidyl-tRNA(His) <-> L-histidine zwitterion + ATP + tRNA(His)  (intracellular)
   Genes: EpC_10470

10. L-Phenylalanine:tRNA(Ala) ligase (AMP-forming) (MNXR48614_i), EC 6.1.1.20
   H(+) + diphosphate(3-) + AMP + L-phenylalanyl-tRNA(Phe) <-> ATP + tRNA(Phe) + L-phenylalanine  (intracellular)
   Genes: EpC_19230 or EpC_19240

11. L-Arginine:tRNA(Arg) ligase (AMP-forming) (MNXR48603_i), EC 6.1.1.19
   2 H(+) + diphosphate(3-) + AMP + Arg-tRNA(Arg) <-> ATP + L-argininium(1+) + tRNA(Arg)  (intracellular)
   Genes: EpC_15500

12. L-Cysteine:tRNA(Cys) ligase (AMP-forming) (MNXR55176_i), EC 6.1.1.16
   H(+) + ATP + L-cysteine zwitterion + tRNA(Cys) <-> diphosphate(3-) + AMP + L-cysteinyl-tRNA(Cys)  (intracellular)
   Genes: EpC_25510

13. glycine:tRNA(Gly) ligase (AMP-forming) (MNXR48608_i), EC 6.1.1.14
   H(+) + diphosphate(3-) + AMP + glycyl-tRNA(Gly) <-> glycine + ATP + tRNA(Gly)  (intracellular)
   Genes: EpC_36270 or EpC_36280

14. L-Aspartate:tRNA(Asp) ligase (AMP-forming) (MNXR55086_i), EC 6.1.1.12, 6.1.1.23
   ATP + L-aspartate(1-) + tRNA(Asp) <-> diphosphate(3-) + AMP + L-aspartyl-tRNA(Asn)  (intracellular)
   Genes: EpC_15600

15. L-Serine:tRNA(Ser) ligase (AMP-forming) (MNXR48615_i), EC 6.1.1.11
   H(+) + diphosphate(3-) + AMP + L-seryl-tRNA(Ser) <-> ATP + L-serine + tRNA(Ser)  (intracellular)
   Genes: EpC_22820

16. L-Methionine:tRNAMet ligase (AMP-forming) (MNXR48613_i), EC 6.1.1.10
   H(+) + diphosphate(3-) + AMP + Met-tRNA(Met) <-> ATP + L-methionine zwitterion + tRNA(Met)  (intracellular)
   Genes: EpC_04000 or EpC_13610

17. L-Valine:tRNAVal ligase (AMP-forming) (MNXR50045_i), EC 6.1.1.9
   H(+) + diphosphate(3-) + AMP + L-valyl-tRNA(Val) <-> L-valine zwitterion + ATP + tRNA(Val)  (intracellular)
   Genes: EpC_03820

18. L-Alanine:tRNA(Ala) ligase (AMP-forming) (MNXR39686_i), EC 6.1.1.7
   H(+) + diphosphate(3-) + AMP + Ala-tRNA(Ala) <-> ATP + L-alanine zwitterion + tRNA(Ala)  (intracellular)
   Genes: EpC_27920

19. L-Lysine:tRNALys ligase (AMP-forming) (MNXR55679_i), EC 6.1.1.6
   H(+) + ATP + L-lysinium(1+) + MNXM95609 <-> diphosphate(3-) + AMP + L-lysyl-tRNA(Lys)  (intracellular)
   Genes: EpC_04840 or EpC_29250

20. L-Leucine:tRNA(Leu) ligase (AMP-forming) (MNXR48611_i), EC 6.1.1.4
   H(+) + diphosphate(3-) + AMP + Leu-tRNA(Leu) <-> L-leucine zwitterion + ATP + tRNA(Leu)  (intracellular)
   Genes: EpC_24820

21. L-Threonine:tRNA(Thr) ligase (AMP-forming) (MNXR48616_i), EC 6.1.1.3
   H(+) + diphosphate(3-) + AMP + L-threonyl-tRNA(Thr) <-> L-threonine zwitterion + ATP + tRNA(Thr)  (intracellular)
   Genes: EpC_19280

22. L-Tryptophan -tRNA(Trp) ligase (AMP-forming) (MNXR48617_i), EC 6.1.1.2
   H(+) + diphosphate(3-) + AMP + L-tryptophyl-tRNA(Trp) <-> ATP + tRNA(Trp) + L-tryptophan zwitterion  (intracellular)
   Genes: EpC_34090

23. L-Tyrosine:tRNA(Tyr) ligase (AMP-forming) (MNXR39679_i), EC 6.1.1.1
   H(+) + diphosphate(3-) + AMP + L-tyrosyl-tRNA(Tyr) <-> ATP + L-tyrosine zwitterion + tRNA(Tyr)  (intracellular)
   Genes: EpC_18790

24. L-proline:tRNA(Pro) ligase (AMP-forming) (MNXR39691_i), EC 6.1.1.15
   H(+) + diphosphate(3-) + AMP + L-prolyl-tRNA(Pro) <-> L-proline + ATP + tRNA(Pro)  (intracellular)
   Genes: EpC_08940

25. 10-Formyltetrahydrofolate:L-methionyl-tRNA N-formyltransferase (MNXR55425_i), EC 2.1.2.9
   (6S)-5,6,7,8-tetrahydrofolate + N-formylmethionyl-tRNA(fMet) <-> 10-formyltetrahydrofolate(2-) + Met-tRNA(Met)  (intracellular)
   Genes: EpC_33420